AGORA2 Salmonella enterica subsp enterica serovar Heidelberg str SL486: Nitrogen metabolism
Organism: Salmonella enterica subsp enterica serovar Heidelberg str SL486
5 reactions and 5 genes.

reaction | equation | compartment | EC | gene rule | PMID
HAMNOR: NADH:hydroxylamine oxidoreductase | H2O + NAD+ + Ammonium ⇌ 2 H+ + Hydroxylamine + NADH | cytosol | - | WP_000458785.1 or SEHB_RS03535 | -
NODOx: nitric oxide dioxygenase | NADH + 2 Nitric oxide + 2 O2 → H+ + NAD+ + 2 Nitrate | cytosol | 1.14.12.17 | SEHB_RS14355 | -
NTRARy: nitrate reductase NADPH | H+ + NADPH + Nitrate → H2O + NADP+ + Nitrite | cytosol | 1.7.1.3 | SEHB_RS14810 | -
NODOy: nitric oxide dioxygenase | NADPH + 2 Nitric oxide + 2 O2 → H+ + NADP+ + 2 Nitrate | cytosol | 1.14.12.17 | SEHB_RS14355 | -
UGLYCH: Ureidoglycolate hydrolase | H2O + 2 H+ + (-)-Ureidoglycolate → CO2 + glyoxylate + 2 Ammonium | cytosol | 3.5.3.19 | SEHB_RS01615 | -

Genes: WP_000458785.1, SEHB_RS03535, SEHB_RS14355, SEHB_RS14810, SEHB_RS01615